One subsystem of 2702.328 (emmamglass/bacterialvaginosis_interactions), a genome-scale metabolic model of Gardnerella vaginalis: 3 reactions and 3 genes.
The model file names no subsystems; reactions are grouped by the subsystem or pathway that their identifiers have in BiGG, VMH, KEGG or MetaCyc, so a group may be only a fragment of its pathway.
Identifiers like gvh:HMPREF9231_0611 are KEGG genes, often of other species, which seem to stand in for this genome's matching genes.

1. Complex_II, EC 1.3.5.1
   Succinate + Q ⇌ Fumarate + QH2  (cytosol)
   Genes: gvh:HMPREF9231_0611 or gvg:HMPREF0421_20564

2. Fumarate Hydratase, EC 4.2.1.2
   L-Malate ⇌ H2O + Fumarate  (cytosol)
   Genes: ccv:CCV52592_0433

3. Acetyl-Coa:Oxaloacetate C-Acetyltransferase [(Pro-S)-Carboxymethyl-Forming, Adp-Phosphorylating], EC 2.3.3.8
   Citrate + ATP + CoA ⇌ ADP + Phosphate + Acetyl-CoA + Oxaloacetate  (cytosol)

Genes: gvh:HMPREF9231_0611, gvg:HMPREF0421_20564, ccv:CCV52592_0433

Subsystem: Citrate cycle (TCA cycle)